1496.3078.PATRIC.KEGGprot.bhi (csbl/cdifficile_diet_interactions): Valine, leucine and isoleucine biosynthesis
Organism: an organism or community that the file does not name
13 reactions and 7 genes.
The model file names no subsystems; reactions are grouped by the subsystem or pathway that their identifiers have in BiGG, VMH, KEGG or MetaCyc, so a group may be only a fragment of its pathway.
The model names genes by KEGG entries, such as cdf:CD630_09910. These are probably homologs, not this organism's own genes.

reaction | equation | compartment | EC | gene rule | PMID
Isopropylmalate Isomerase | 3-Isopropylmalate <=> 2-Isopropylmaleate + H2O | cytosol | 4.2.1.33 | cdf:CD630_09910 or cdf:CD630_09900 | -
Isopropylmalate Isomerase | 2-Isopropylmalate <=> H2O + 2-Isopropylmaleate | cytosol | 4.2.1.33 | cdf:CD630_09910 or cdf:CD630_09900 | -
(R)-2-Methylmalate Hydro-Lyase | D-Citramalate <=> H2O + Citraconate | cytosol | 4.2.1.35 | cdf:CD630_09910 or cdf:CD630_09900 | -
2-methylmaleate hydratase | Citraconate + H2O <=> D-erythro-3-Methylmalate | cytosol | - | cdf:CD630_09910 or cdf:CD630_09900 | -
(2R,3S)-3-methylmalate:NAD+ oxidoreductase | NAD + D-erythro-3-Methylmalate => NADH + CO2 + 2-Oxobutyrate | cytosol | 1.1.1.85 | cdf:CD630_09920 | -
Acetolactate Synthase | Pyruvate + H+ + 2-Oxobutyrate <=> CO2 + 2-Aceto-2-hydroxybutanoate | cytosol | 2.2.1.6 | cdc:CD196_1437 | -
(S)-2-Aceto-2-hydroxybutanoate:NADP+ oxidoreductase (isomerizing) | 2-Aceto-2-hydroxybutanoate <=> (R)-3-Hydroxy-3-methyl-2-oxopentanoate | cytosol | 1.1.1.86, 5.4.99.3 | cdc:CD196_1436 | -
(R)-2,3-Dihydroxy-3-methylpentanoate:NADP+ oxidoreductase | NADP + 2,3-Dihydroxy-3-methylvalerate <=> NADPH + H+ + (R)-3-Hydroxy-3-methyl-2-oxopentanoate | cytosol | 1.1.1.86 | cdc:CD196_1436 | -
Dihydroxy-Acid Dehydratase | 2,3-Dihydroxy-3-methylvalerate => 3MOP + H2O | cytosol | 4.2.1.9 | cdc:CD196_1884 | -
(2R,3S)-3-isopropylmalate:NAD+ oxidoreductase | NAD + 3-Isopropylmalate <=> 2-isopropyl-3-oxosuccinate + NADH + H+ | cytosol | 1.1.1.85 | cdf:CD630_09920 | -
(S)-2-Acetolactate methylmutase | (2S)-2-hydroxy-2-methyl-3-oxobutanoate <=> 2-Oxo-3-hydroxyisovalerate | cytosol | 1.1.1.86, 5.4.99.3 | cdc:CD196_1436 | -
(R)-2,3-Dihydroxy-3-methylbutanoate:NADP+ oxidoreductase | NADP + 2,3-Dihydroxy-isovalerate <=> NADPH + H+ + 2-Oxo-3-hydroxyisovalerate | cytosol | 1.1.1.86 | cdc:CD196_1436 | -
2-Isopropylmalate Synthase | H2O + Acetyl-CoA + 3-Methyl-2-oxobutanoate => CoA + H+ + 2-Isopropylmalate | cytosol | 2.3.3.13, 4.1.3.12 | cdf:CD630_09890 | -

Genes: cdf:CD630_09910, cdf:CD630_09900, cdc:CD196_1884, cdc:CD196_1437, cdf:CD630_09920, cdc:CD196_1436, cdf:CD630_09890